# Cardiolipin Biosynthesis CL(18:1(9Z)/20:3(11Z,14Z,17Z)/14:0/20:3(11Z,14Z,17Z)) (SMP0215347, PW217040)

Organism: Homo sapiens
Category: Metabolite Pathway / Metabolic

## Description
Cardiolipin (CL) is an important component of the inner mitochondrial membrane where it constitutes about 20% of the total lipid composition. It is essential for the optimal function of numerous enzymes that are involved in mitochondrial energy metabolism (Wikipedia). Cardiolipin biosynthesis occurs mainly in the mitochondria, but there also exists an alternative synthesis route for CDP-diacylglycerol that takes place in the endoplasmic reticulum. This second route may supplement this pathway. All membrane-localized enzymes are coloured dark green in the image. First, dihydroxyacetone phosphate (or glycerone phosphate) from glycolysis is used by the cytosolic enzyme glycerol-3-phosphate dehydrogenase [NAD(+)] to synthesize sn-glycerol 3-phosphate. Second, the mitochondrial outer membrane enzyme glycerol-3-phosphate acyltransferase esterifies an acyl-group to the sn-1 position of sn-glycerol 3-phosphate to form 1-acyl-sn-glycerol 3-phosphate (lysophosphatidic acid or LPA). Third, the enzyme 1-acyl-sn-glycerol-3-phosphate acyltransferase converts LPA into phosphatidic acid (PA or 1,2-diacyl-sn-glycerol 3-phosphate) by esterifying an acyl-group to the sn-2 position of the glycerol backbone. PA is then transferred to the inner mitochondrial membrane to continue cardiolipin synthesis. Fourth, magnesium-dependent phosphatidate cytidylyltransferase catalyzes the conversion of PA into CDP-diacylglycerol. Fifth, CDP-diacylglycerol--glycerol-3-phosphate 3-phosphatidyltransferase synthesizes phosphatidylglycerophosphate (PGP). Sixth, phosphatidylglycerophosphatase and protein-tyrosine phosphatase dephosphorylates PGP to form phosphatidylglycerol (PG). Last, cardiolipin synthase catalyzes the synthesis of cardiolipin by transferring a phosphatidyl group from a second CDP-diacylglycerol to PG. It requires a divalent metal cation cofactor.

## Proteins
Glycerol-3-phosphate dehydrogenase [NAD(+)], cytoplasmic (GPD1, P21695); 1-Acyl-sn-glycerol-3-phosphate acyltransferase epsilon (AGPAT5, Q9NUQ2); Phosphatidate cytidylyltransferase 2 (CDS2, O95674); CDP-diacylglycerol--glycerol-3-phosphate 3-phosphatidyltransferase, mitochondrial (PGS1, Q32NB8); Phosphatidylglycerophosphatase and protein-tyrosine phosphatase 1 (PTPMT1, Q8WUK0); Cardiolipin synthase (CRLS1, Q9UJA2); Glycerol-3-phosphate acyltransferase

## Genes in the diagram
GPAM

## Metabolites
Coenzyme A; Cytidine monophosphate; Cytidine triphosphate; Dihydroxyacetone phosphate; Eicosatrienoyl-CoA; Glycerol 3-phosphate; Hydrogen Ion; LysoPA(18:1(9Z)/0:0); NAD; NADH; Oleoyl-CoA; PG(16:0/16:0); Phosphate; Pyrophosphate; Water

## Reactions among these elements
1. Dihydroxyacetone phosphate + NADH => Glycerol 3-phosphate + NAD; enzyme: Glycerol-3-phosphate dehydrogenase [NAD(+)], cytoplasmic (GPD1)
2. Oleoyl-CoA + Glycerol 3-phosphate => Coenzyme A + LysoPA(18:1(9Z)/0:0); enzyme: Glycerol-3-phosphate acyltransferase (GPAM), glycerol-3-phosphate acyltransferase

## References
PMID 16678169, PMID 21173190, PMID 22409430, PMID 18238778, PMID 16460752, PMID 24549054, PMID 7772607, PMID 14702039, PMID 17974005